Metabolic pathways - Leifsonia xyli subsp. xyli CTCB07 (part 2 of 5)
KEGG pathway lxx01100
Organism: Leifsonia xyli subsp. xyli CTCB07 (Prokaryotes > Bacteria > Actinomycetota > Leifsonia)
Derived from the reference map by orthology, which does not show that the pathway is active here.

## UDP-MurNAc biosynthesis, Fru-6P => UDP-MurNAc (module M00995, complete in this genome)
(2) D-Glucosamine 6-phosphate <=> alpha-D-Glucosamine 1-phosphate. alpha-D-Glucosamine 1-phosphate <=> D-Glucosamine 6-phosphate (R02060, EC 5.4.2.10). Catalysed by phosphoglucosamine mutase: mrsA (Lxx20010).
(3) alpha-D-Glucosamine 1-phosphate <=> N-Acetyl-alpha-D-glucosamine 1-phosphate. Acetyl-CoA + alpha-D-Glucosamine 1-phosphate <=> CoA + N-Acetyl-alpha-D-glucosamine 1-phosphate (R05332, EC 2.3.1.157). Catalysed by bifunctional UDP-N-acetylglucosamine pyrophosphorylase / glucosamine-1-phosphate N-acetyltransferase: glmU (Lxx17430).
(4) N-Acetyl-alpha-D-glucosamine 1-phosphate <=> UDP-N-acetyl-alpha-D-glucosamine. UTP + N-Acetyl-alpha-D-glucosamine 1-phosphate <=> Diphosphate + UDP-N-acetyl-alpha-D-glucosamine (R00416, EC 2.7.7.23). Catalysed by bifunctional UDP-N-acetylglucosamine pyrophosphorylase / glucosamine-1-phosphate N-acetyltransferase: glmU.
(5) UDP-N-acetyl-alpha-D-glucosamine <=> UDP-N-acetyl-3-(1-carboxyvinyl)-D-glucosamine. Phosphoenolpyruvate + UDP-N-acetyl-alpha-D-glucosamine <=> UDP-N-acetyl-3-(1-carboxyvinyl)-D-glucosamine + Orthophosphate (R00660, EC 2.5.1.7). Catalysed by UDP-N-acetylglucosamine 1-carboxyvinyltransferase: murA (Lxx09670).
(6) UDP-N-acetyl-3-(1-carboxyvinyl)-D-glucosamine <=> UDP-N-acetylmuramate. UDP-N-acetylmuramate + NAD+ <=> UDP-N-acetyl-3-(1-carboxyvinyl)-D-glucosamine + NADH + H+ (R03191, EC 1.3.1.98). Catalysed by UDP-N-acetylmuramate dehydrogenase: murB (Lxx02830). Alternatively: UDP-N-acetylmuramate + NADP+ <=> UDP-N-acetyl-3-(1-carboxyvinyl)-D-glucosamine + NADPH + H+ (R03192, EC 1.3.1.98). Catalysed by UDP-N-acetylmuramate dehydrogenase: murB.

## Threonine biosynthesis, aspartate => homoserine => threonine (module M00018, complete in this genome)
(1) L-Aspartate <=> 4-Phospho-L-aspartate. Reaction R00480 (lysC), as in step 1 of module M00016.
(2) 4-Phospho-L-aspartate <=> L-Aspartate 4-semialdehyde. Reaction R02291 (asd), as in step 2 of module M00016.
(3) L-Aspartate 4-semialdehyde <=> L-Homoserine. L-Homoserine + NAD+ <=> L-Aspartate 4-semialdehyde + NADH + H+ (R01773, EC 1.1.1.3). Catalysed by homoserine dehydrogenase: thrA (Lxx06870). Alternatively: L-Homoserine + NADP+ <=> L-Aspartate 4-semialdehyde + NADPH + H+ (R01775, EC 1.1.1.3). Catalysed by homoserine dehydrogenase: thrA.
(4) L-Homoserine <=> O-Phospho-L-homoserine. ATP + L-Homoserine <=> ADP + O-Phospho-L-homoserine (R01771, EC 2.7.1.39). Catalysed by homoserine kinase: thrB (Lxx06890).
(5) O-Phospho-L-homoserine <=> L-Threonine. O-Phospho-L-homoserine + H2O <=> L-Threonine + Orthophosphate (R01466, EC 4.2.3.1). Catalysed by threonine synthase: thrC (Lxx06880), Lxx14980.

## Pyrimidine deoxyribonucleotide biosynthesis, UDP => dTTP (module M00938, complete in this genome)
(1) UDP <=> dUDP. Reaction R02018 (nrdA, nrdB), as in step 7 of module M00053.
(2) dUDP <=> dUTP. Reaction R02331 (ndk), as in step 8 of module M00053.
(3) dUTP <=> dUMP. dUTP + H2O <=> dUMP + Diphosphate (R02100, EC 3.6.1.23). Catalysed by dUTP diphosphatase: dut (Lxx10390).
(4) dUMP <=> dTMP. dUMP + 5,10-Methylenetetrahydrofolate <=> Dihydrofolate + dTMP (R02101, EC 2.1.1.45). Catalysed by thymidylate synthase: thyA (Lxx09930).
(5) dTMP <=> dTDP. ATP + dTMP <=> ADP + dTDP (R02094, EC 2.7.4.9). Catalysed by dTMP kinase: tmk (Lxx04070).
(6) dTDP <=> dTTP. ATP + dTDP <=> ADP + dTTP (R02093, EC 2.7.4.6). Catalysed by nucleoside-diphosphate kinase: ndk.

## Ornithine biosynthesis, glutamate => ornithine (module M00028, complete in this genome)
(1) L-Glutamate <=> N-Acetyl-L-glutamate. Acetyl-CoA + L-Glutamate <=> CoA + N-Acetyl-L-glutamate (R00259, EC 2.3.1.1). Catalysed by amino-acid N-acetyltransferase: Lxx21330; glutamate N-acetyltransferase / amino-acid N-acetyltransferase: argJ (Lxx06040).
(2) N-Acetyl-L-glutamate <=> N-Acetyl-L-glutamate 5-phosphate. ATP + N-Acetyl-L-glutamate <=> ADP + N-Acetyl-L-glutamate 5-phosphate (R02649, EC 2.7.2.8). Catalysed by acetylglutamate kinase: argB (Lxx06050).
(3) N-Acetyl-L-glutamate 5-phosphate <=> N-Acetyl-L-glutamate 5-semialdehyde. N-Acetyl-L-glutamate 5-semialdehyde + Orthophosphate + NADP+ <=> N-Acetyl-L-glutamate 5-phosphate + NADPH + H+ (R03443, EC 1.2.1.38). Catalysed by N-acetyl-gamma-glutamyl-phosphate reductase: argC (Lxx06030).
(4) N-Acetyl-L-glutamate 5-semialdehyde <=> N-Acetylornithine. N-Acetylornithine + 2-Oxoglutarate <=> N-Acetyl-L-glutamate 5-semialdehyde + L-Glutamate (R02283, EC 2.6.1.11). Catalysed by acetylornithine/N-succinyldiaminopimelate aminotransferase: argD.
(5) N-Acetylornithine <=> L-Ornithine. N-Acetylornithine + L-Glutamate <=> L-Ornithine + N-Acetyl-L-glutamate (R02282, EC 2.3.1.35). Catalysed by glutamate N-acetyltransferase / amino-acid N-acetyltransferase: argJ.

## Guanine ribonucleotide biosynthesis, IMP => GDP,GTP (module M00050, complete in this genome)
(1) IMP <=> Xanthosine 5'-phosphate. IMP + NAD+ + H2O <=> Xanthosine 5'-phosphate + NADH + H+ (R01130, EC 1.1.1.205). Catalysed by IMP dehydrogenase: guaB (Lxx19840), guaB (Lxx19860).
(2) Xanthosine 5'-phosphate <=> GMP. ATP + Xanthosine 5'-phosphate + Ammonia <=> AMP + Diphosphate + GMP (R01230, EC 6.3.5.2). Catalysed by GMP synthase (glutamine-hydrolysing): guaA (Lxx19780). Alternatively: ATP + Xanthosine 5'-phosphate + L-Glutamine + H2O <=> AMP + Diphosphate + GMP + L-Glutamate (R01231, EC 6.3.5.2). Catalysed by GMP synthase (glutamine-hydrolysing): guaA.
(3) GMP <=> GDP. ATP + GMP <=> ADP + GDP (R00332, EC 2.7.4.8). Catalysed by guanylate kinase: gmk (Lxx11120).
(4) GDP <=> GTP. ATP + GDP <=> ADP + GTP (R00330, EC 2.7.4.6). Catalysed by nucleoside-diphosphate kinase: ndk.

## Pyrimidine ribonucleotide biosynthesis, UMP => UDP/UTP,CDP/CTP (module M00052, complete in this genome)
(1) UMP <=> UDP. ATP + UMP <=> ADP + UDP (R00158, EC 2.7.4.22). Catalysed by uridylate kinase: pyrH (Lxx12460).
(2) UDP <=> UTP. ATP + UDP <=> ADP + UTP (R00156, EC 2.7.4.6). Catalysed by nucleoside-diphosphate kinase: ndk.
(3) UTP <=> CTP. ATP + UTP + Ammonia <=> ADP + Orthophosphate + CTP (R00571, EC 6.3.4.2). Catalysed by CTP synthase: pyrG (Lxx05650). Alternatively: ATP + UTP + L-Glutamine + H2O <=> ADP + Orthophosphate + CTP + L-Glutamate (R00573, EC 6.3.4.2). Catalysed by CTP synthase: pyrG.
(4) CTP <=> CDP. ATP + CDP <=> ADP + CTP (R00570, EC 2.7.4.6). Catalysed by nucleoside-diphosphate kinase: ndk.

## Coenzyme A biosynthesis, pantothenate => CoA (module M00120, complete in this genome)
(1) Pantothenate <=> D-4'-Phosphopantothenate. ATP + Pantothenate <=> ADP + D-4'-Phosphopantothenate (R03018, EC 2.7.1.33). Catalysed by type I pantothenate kinase: coaA (Lxx19970).
(2) D-4'-Phosphopantothenate <=> (R)-4'-Phosphopantothenoyl-L-cysteine. CTP + D-4'-Phosphopantothenate + L-Cysteine <=> CMP + Diphosphate + (R)-4'-Phosphopantothenoyl-L-cysteine (R04231, EC 6.3.2.5). Catalysed by phosphopantothenoylcysteine decarboxylase / phosphopantothenate---cysteine ligase: dfp (Lxx11140).
(3) (R)-4'-Phosphopantothenoyl-L-cysteine <=> Pantetheine 4'-phosphate. (R)-4'-Phosphopantothenoyl-L-cysteine <=> Pantetheine 4'-phosphate + CO2 (R03269, EC 4.1.1.36). Catalysed by phosphopantothenoylcysteine decarboxylase / phosphopantothenate---cysteine ligase: dfp.
(4) Pantetheine 4'-phosphate <=> Dephospho-CoA. ATP + Pantetheine 4'-phosphate <=> Diphosphate + Dephospho-CoA (R03035, EC 2.7.7.3). Catalysed by pantetheine-phosphate adenylyltransferase: coaD (Lxx09760).
(5) Dephospho-CoA <=> CoA. ATP + Dephospho-CoA <=> ADP + CoA (R00130, EC 2.7.1.24). Catalysed by dephospho-CoA kinase: Lxx11440.

## Adenine ribonucleotide biosynthesis, IMP => ADP,ATP (module M00049, complete in this genome)
(1) IMP <=> N6-(1,2-Dicarboxyethyl)-AMP. GTP + IMP + L-Aspartate <=> GDP + Orthophosphate + N6-(1,2-Dicarboxyethyl)-AMP (R01135, EC 6.3.4.4). Catalysed by adenylosuccinate synthase: purA (Lxx23290).
(2) N6-(1,2-Dicarboxyethyl)-AMP <=> AMP. N6-(1,2-Dicarboxyethyl)-AMP <=> Fumarate + AMP (R01083, EC 4.3.2.2). Catalysed by adenylosuccinate lyase: purB.
(3) AMP <=> ADP. ATP + AMP <=> 2 ADP (R00127, EC 2.7.4.3). Catalysed by adenylate kinase: adk (Lxx20130).
(4) ADP <=> ATP. ATP + NDP <=> ADP + Nucleoside triphosphate (R00331, EC 2.7.4.6). Catalysed by nucleoside-diphosphate kinase: ndk.

## UDP-Glc biosynthesis, Glc => UDP-Glc (module M00549, complete in this genome)
(1) alpha-D-Glucose <=> alpha-D-Glucose 6-phosphate. Reaction R01786 (glkA, Lxx19310), as in step 1 of module M00001. Alternatively: Reaction R02189 (glk), as in step 1 of module M00001.
(2) alpha-D-Glucose 6-phosphate <=> D-Glucose 1-phosphate. D-Glucose 1-phosphate <=> alpha-D-Glucose 6-phosphate (R00959, EC 5.4.2.2). Catalysed by phosphoglucomutase: pgm (Lxx02380).
(3) D-Glucose 1-phosphate <=> UDP-glucose. UTP + D-Glucose 1-phosphate <=> Diphosphate + UDP-glucose (R00289, EC 2.7.7.9). Catalysed by UTP--glucose-1-phosphate uridylyltransferase: galU (Lxx05910).

## Leucine biosynthesis, 2-oxoisovalerate => 2-oxoisocaproate (module M00432, complete in this genome)
(1) 3-Methyl-2-oxobutanoic acid + Acetyl-CoA <=> alpha-Isopropylmalate. alpha-Isopropylmalate + CoA <=> Acetyl-CoA + 3-Methyl-2-oxobutanoic acid + H2O (R01213, EC 2.3.3.13). Catalysed by 2-isopropylmalate synthase: leuA (Lxx14490).
(2) alpha-Isopropylmalate => (2R,3S)-3-Isopropylmalate. alpha-Isopropylmalate <=> 2-Isopropylmaleate + H2O (R03968, EC 4.2.1.33). Catalysed by 3-isopropylmalate/(R)-2-methylmalate dehydratase large subunit: leuC (Lxx09660); 3-isopropylmalate/(R)-2-methylmalate dehydratase small subunit: leuD (Lxx09680). Then: (2R,3S)-3-Isopropylmalate <=> 2-Isopropylmaleate + H2O (R04001, EC 4.2.1.33). Catalysed by 3-isopropylmalate/(R)-2-methylmalate dehydratase large subunit: leuC; 3-isopropylmalate/(R)-2-methylmalate dehydratase small subunit: leuD.
(3) (2R,3S)-3-Isopropylmalate <=> 4-Methyl-2-oxopentanoate. (2R,3S)-3-Isopropylmalate + NAD+ <=> (2S)-2-Isopropyl-3-oxosuccinate + NADH + H+ (R04426, EC 1.1.1.85). Catalysed by 3-isopropylmalate dehydrogenase: leuB (Lxx13130). Then: 4-Methyl-2-oxopentanoate + CO2 <=> (2S)-2-Isopropyl-3-oxosuccinate (R01652). Non-enzymatic.

## dTDP-L-Rha biosynthesis, Glc-1P => dTDP-L-Rha (module M00793, complete in this genome)
(1) D-Glucose 1-phosphate <=> dTDP-glucose. dTTP + D-Glucose 1-phosphate <=> Diphosphate + dTDP-glucose (R02328, EC 2.7.7.24). Catalysed by glucose-1-phosphate thymidylyltransferase: rmlA (Lxx04930).
(2) dTDP-glucose <=> dTDP-4-oxo-6-deoxy-D-glucose. dTDP-glucose <=> dTDP-4-oxo-6-deoxy-D-glucose + H2O (R06513, EC 4.2.1.46). Catalysed by dTDP-glucose 4,6-dehydratase: Lxx04910.
(3) dTDP-4-oxo-6-deoxy-D-glucose <=> dTDP-4-dehydro-beta-L-rhamnose (R06514, EC 5.1.3.13). Catalysed by dTDP-4-dehydrorhamnose 3,5-epimerase: rmlC (Lxx04920).
(4) dTDP-4-dehydro-beta-L-rhamnose <=> dTDP-L-rhamnose. dTDP-L-rhamnose + NADP+ <=> dTDP-4-dehydro-beta-L-rhamnose + NADPH + H+ (R02777, EC 1.1.1.133). Catalysed by dTDP-4-dehydrorhamnose reductase: strL (Lxx04900), rfbD (Lxx05090).

## Lipoic acid biosynthesis, plants and bacteria, octanoyl-ACP => dihydrolipoyl-E2/H (module M00881, complete in this genome)
(1) Octanoyl-[acp] <=> [Lipoyl-carrier protein E2]-N6-octanoyl-L-lysine. Octanoyl-[acp] + Lipoyl-carrier protein E2 <=> [Lipoyl-carrier protein E2]-N6-octanoyl-L-lysine + Acyl-carrier protein (R12427, EC 2.3.1.181). Catalysed by lipoyl(octanoyl) transferase: lipB (Lxx10110).
(2) [Lipoyl-carrier protein E2]-N6-octanoyl-L-lysine <=> Enzyme N6-(dihydrolipoyl)lysine. [Lipoyl-carrier protein E2]-N6-octanoyl-L-lysine + [Fe-S] cluster scaffold protein carrying a [4Fe-4S]2+ cluster + 2 S-Adenosyl-L-methionine + 2 Reduced [2Fe-2S] ferredoxin + 8 H+ <=> Enzyme N6-(dihydrolipoyl)lysine + [Fe-S] cluster scaffold protein + 2 Hydrogen sulfide + 4 Fe2+ + 2 L-Methionine + 2 5'-Deoxyadenosine + 2 Oxidized [2Fe-2S] ferredoxin (R12423, EC 2.8.1.8). Catalysed by lipoyl synthase: lipA (Lxx10130).
(3) From the substrate of step 1: Octanoyl-[acp] <=> [Glycine cleavage system H]-N6-octanoyl-L-lysine. Octanoyl-[acp] + Glycine cleavage system H <=> [Glycine cleavage system H]-N6-octanoyl-L-lysine + Acyl-carrier protein (R12428, EC 2.3.1.181). Catalysed by lipoyl(octanoyl) transferase: lipB.
(4) [Glycine cleavage system H]-N6-octanoyl-L-lysine <=> Dihydrolipoylprotein. [Glycine cleavage system H]-N6-octanoyl-L-lysine + [Fe-S] cluster scaffold protein carrying a [4Fe-4S]2+ cluster + 2 S-Adenosyl-L-methionine + 2 Reduced [2Fe-2S] ferredoxin + 8 H+ <=> Dihydrolipoylprotein + [Fe-S] cluster scaffold protein + 2 Hydrogen sulfide + 4 Fe2+ + 2 L-Methionine + 2 5'-Deoxyadenosine + 2 Oxidized [2Fe-2S] ferredoxin (R12424, EC 2.8.1.8). Catalysed by lipoyl synthase: lipA.

## Serine biosynthesis, glycerate-3P => serine (module M00020, complete in this genome)
(1) 3-Phospho-D-glycerate <=> 3-Phosphonooxypyruvate. 3-Phospho-D-glycerate + NAD+ <=> 3-Phosphonooxypyruvate + NADH + H+ (R01513, EC 1.1.1.95). Catalysed by D-3-phosphoglycerate dehydrogenase / 2-oxoglutarate reductase: serA (Lxx13140).
(2) 3-Phosphonooxypyruvate <=> O-Phospho-L-serine. O-Phospho-L-serine + 2-Oxoglutarate <=> 3-Phosphonooxypyruvate + L-Glutamate (R04173, EC 2.6.1.52). Catalysed by phosphoserine aminotransferase: serC (Lxx17890).
(3) O-Phospho-L-serine <=> L-Serine. O-Phospho-L-serine + H2O <=> L-Serine + Orthophosphate (R00582, EC 3.1.3.3). Catalysed by phosphoserine phosphatase: serB (Lxx11750).

## C10-C20 isoprenoid biosynthesis, bacteria (module M00364, complete in this genome)
(1) Dimethylallyl diphosphate + Isopentenyl diphosphate <=> Geranyl diphosphate. Dimethylallyl diphosphate + Isopentenyl diphosphate <=> Diphosphate + Geranyl diphosphate (R01658, EC 2.5.1.1). Catalysed by geranylgeranyl diphosphate synthase, type I: gds (Lxx15370); geranylgeranyl diphosphate synthase, type II: crtE (Lxx15630).
(2) Geranyl diphosphate + Isopentenyl diphosphate <=> trans,trans-Farnesyl diphosphate. Geranyl diphosphate + Isopentenyl diphosphate <=> Diphosphate + trans,trans-Farnesyl diphosphate (R02003, EC 2.5.1.10). Catalysed by geranylgeranyl diphosphate synthase, type I: gds; geranylgeranyl diphosphate synthase, type II: crtE.
(3) trans,trans-Farnesyl diphosphate + Isopentenyl diphosphate <=> Geranylgeranyl diphosphate. trans,trans-Farnesyl diphosphate + Isopentenyl diphosphate <=> Diphosphate + Geranylgeranyl diphosphate (R02061, EC 2.5.1.29). Catalysed by geranylgeranyl diphosphate synthase, type I: gds; geranylgeranyl diphosphate synthase, type II: crtE.

## Proline biosynthesis, glutamate => proline (module M00015, complete in this genome)
(1) L-Glutamate <=> L-Glutamyl 5-phosphate. ATP + L-Glutamate <=> ADP + L-Glutamyl 5-phosphate (R00239, EC 2.7.2.11). Catalysed by glutamate 5-kinase: proB (Lxx08070).
(2) L-Glutamyl 5-phosphate <=> L-Glutamate 5-semialdehyde. L-Glutamate 5-semialdehyde + Orthophosphate + NADP+ <=> L-Glutamyl 5-phosphate + NADPH + H+ (R03313, EC 1.2.1.41). Catalysed by glutamate-5-semialdehyde dehydrogenase: proA (Lxx08080).
(3) L-Glutamate 5-semialdehyde <=> (S)-1-Pyrroline-5-carboxylate. L-Glutamate 5-semialdehyde <=> (S)-1-Pyrroline-5-carboxylate + H2O (R03314). Non-enzymatic.
(4) (S)-1-Pyrroline-5-carboxylate <=> L-Proline. L-Proline + NADP+ <=> (S)-1-Pyrroline-5-carboxylate + NADPH + H+ (R01251, EC 1.5.1.2). Catalysed by pyrroline-5-carboxylate reductase: proC (Lxx01720).

## Arginine biosynthesis, ornithine => arginine (module M00844, complete in this genome)
(1) Carbamoyl phosphate + L-Ornithine <=> L-Citrulline. Carbamoyl phosphate + L-Ornithine <=> Orthophosphate + L-Citrulline (R01398, EC 2.1.3.3). Catalysed by ornithine carbamoyltransferase: argF (Lxx06070).
(2) L-Citrulline + L-Aspartate <=> N-(L-Arginino)succinate. ATP + L-Citrulline + L-Aspartate <=> AMP + Diphosphate + N-(L-Arginino)succinate (R01954, EC 6.3.4.5). Catalysed by argininosuccinate synthase: argG (Lxx21970).
(3) N-(L-Arginino)succinate <=> L-Arginine + Fumarate. N-(L-Arginino)succinate <=> Fumarate + L-Arginine (R01086, EC 4.3.2.1). Catalysed by argininosuccinate lyase: argH (Lxx06080).

## GDP-Man biosynthesis, Fru-6P => GDP-Man (module M01000, complete in this genome)
(1) D-Fructose 6-phosphate <=> D-Mannose 6-phosphate. D-Mannose 6-phosphate <=> D-Fructose 6-phosphate (R00772, EC 5.3.1.8). Catalysed by mannose-6-phosphate isomerase: manA (Lxx05180).
(2) D-Mannose 6-phosphate <=> D-Mannose 1-phosphate (R01818, EC 5.4.2.8). Catalysed by phosphomannomutase: cpsG (Lxx04690), manB (Lxx05290).
(3) D-Mannose 1-phosphate <=> GDP-mannose. GTP + D-Mannose 1-phosphate <=> Diphosphate + GDP-mannose (R00885, EC 2.7.7.13). Catalysed by mannose-1-phosphate guanylyltransferase: manC (Lxx04570).

## Phosphate acetyltransferase-acetate kinase pathway, acetyl-CoA => acetate (module M00579, complete in this genome)
(1) Acetyl-CoA <=> Acetyl phosphate. Acetyl-CoA + Orthophosphate <=> CoA + Acetyl phosphate (R00230, EC 2.3.1.8). Catalysed by phosphate acetyltransferase: pta (Lxx03410).
(2) Acetyl phosphate <=> Acetate. ATP + Acetate <=> ADP + Acetyl phosphate (R00315, EC 2.7.2.1). Catalysed by acetate kinase: ackA (Lxx03420).

## Proline degradation, proline => glutamate (module M00970, complete in this genome)
(1) L-Proline <=> (S)-1-Pyrroline-5-carboxylate. L-Proline + Quinone <=> (S)-1-Pyrroline-5-carboxylate + Hydroquinone (R01253, EC 1.5.5.2). Catalysed by RHH-type transcriptional regulator, proline utilization regulon repressor / proline dehydrogenase / delta 1-pyrroline-5-carboxylate dehydrogenase: poaA (Lxx02530).
(2) (S)-1-Pyrroline-5-carboxylate <=> L-Glutamate 5-semialdehyde. L-Glutamate 5-semialdehyde <=> (S)-1-Pyrroline-5-carboxylate + H2O (R03314). Non-enzymatic.
(3) L-Glutamate 5-semialdehyde <=> L-Glutamate. L-Glutamate 5-semialdehyde + NADP+ + H2O <=> L-Glutamate + NADPH + H+ (R13148, EC 1.2.1.88). Catalysed by RHH-type transcriptional regulator, proline utilization regulon repressor / proline dehydrogenase / delta 1-pyrroline-5-carboxylate dehydrogenase: poaA.

## beta-Oxidation (module M00087, partly present)
(1) Palmitoyl-CoA <=> trans-Hexadec-2-enoyl-CoA. Palmitoyl-CoA + FAD <=> trans-Hexadec-2-enoyl-CoA + FADH2 (R01279, EC 1.3.3.6). Catalysed by acyl-CoA oxidase: acx2 (Lxx21820).
(2) trans-Hexadec-2-enoyl-CoA <=> (S)-3-Hydroxyhexadecanoyl-CoA. Reaction R04738. No gene is listed for this step.
(3) (S)-3-Hydroxyhexadecanoyl-CoA <=> 3-Oxopalmitoyl-CoA. Reaction R04737. No gene is listed for this step.
(4) 3-Oxopalmitoyl-CoA <=> Tetradecanoyl-CoA + Acetyl-CoA. Tetradecanoyl-CoA + Acetyl-CoA <=> CoA + 3-Oxopalmitoyl-CoA (R03991, EC 2.3.1.16). Catalysed by acetyl-CoA acyltransferase: atoB (Lxx10480).
(5) Tetradecanoyl-CoA <=> trans-Tetradec-2-enoyl-CoA. Tetradecanoyl-CoA + FAD <=> trans-Tetradec-2-enoyl-CoA + FADH2 (R03990, EC 1.3.3.6). Catalysed by acyl-CoA oxidase: acx2.
(6) trans-Tetradec-2-enoyl-CoA <=> (S)-3-Hydroxytetradecanoyl-CoA. Reaction R04740. No gene is listed for this step.
(7) (S)-3-Hydroxytetradecanoyl-CoA <=> 3-Oxotetradecanoyl-CoA. Reaction R04739. No gene is listed for this step.
(8) 3-Oxotetradecanoyl-CoA <=> Lauroyl-CoA + Acetyl-CoA. Lauroyl-CoA + Acetyl-CoA <=> CoA + 3-Oxotetradecanoyl-CoA (R03858, EC 2.3.1.16). Catalysed by acetyl-CoA acyltransferase: atoB.
(9) Lauroyl-CoA <=> 2-trans-Dodecenoyl-CoA. Lauroyl-CoA + FAD <=> 2-trans-Dodecenoyl-CoA + FADH2 (R03857, EC 1.3.3.6). Catalysed by acyl-CoA oxidase: acx2.
(10) 2-trans-Dodecenoyl-CoA <=> (S)-3-Hydroxydodecanoyl-CoA. Reaction R04170. No gene is listed for this step.
(11) (S)-3-Hydroxydodecanoyl-CoA <=> 3-Oxododecanoyl-CoA. Reaction R04741. No gene is listed for this step.
(12) 3-Oxododecanoyl-CoA <=> Decanoyl-CoA + Acetyl-CoA. Decanoyl-CoA + Acetyl-CoA <=> CoA + 3-Oxododecanoyl-CoA (R04742, EC 2.3.1.16). Catalysed by acetyl-CoA acyltransferase: atoB.
(13) Decanoyl-CoA <=> trans-Dec-2-enoyl-CoA. Decanoyl-CoA + FAD <=> trans-Dec-2-enoyl-CoA + FADH2 (R04754, EC 1.3.3.6). Catalysed by acyl-CoA oxidase: acx2.
(14) trans-Dec-2-enoyl-CoA <=> (S)-Hydroxydecanoyl-CoA. Reaction R04744. No gene is listed for this step.
(15) (S)-Hydroxydecanoyl-CoA <=> 3-Oxodecanoyl-CoA. Reaction R04743. No gene is listed for this step.
(16) 3-Oxodecanoyl-CoA <=> Octanoyl-CoA + Acetyl-CoA. Octanoyl-CoA + Acetyl-CoA <=> CoA + 3-Oxodecanoyl-CoA (R03778, EC 2.3.1.16). Catalysed by acetyl-CoA acyltransferase: atoB.
(17) Octanoyl-CoA <=> trans-Oct-2-enoyl-CoA. Octanoyl-CoA + FAD <=> trans-Oct-2-enoyl-CoA + FADH2 (R03777, EC 1.3.3.6). Catalysed by acyl-CoA oxidase: acx2.
(18) trans-Oct-2-enoyl-CoA <=> (S)-3-Hydroxyoctanoyl-CoA. Reaction R04746. No gene is listed for this step.
(19) (S)-3-Hydroxyoctanoyl-CoA <=> 3-Oxooctanoyl-CoA. Reaction R04745. No gene is listed for this step.
(20) 3-Oxooctanoyl-CoA <=> Hexanoyl-CoA + Acetyl-CoA. Hexanoyl-CoA + Acetyl-CoA <=> CoA + 3-Oxooctanoyl-CoA (R04747, EC 2.3.1.16). Catalysed by acetyl-CoA acyltransferase: atoB.
(21) Hexanoyl-CoA <=> trans-Hex-2-enoyl-CoA. Hexanoyl-CoA + FAD <=> trans-Hex-2-enoyl-CoA + FADH2 (R04751, EC 1.3.3.6). Catalysed by acyl-CoA oxidase: acx2.
(22) trans-Hex-2-enoyl-CoA <=> (S)-Hydroxyhexanoyl-CoA. Reaction R04749. No gene is listed for this step.
(23) (S)-Hydroxyhexanoyl-CoA <=> 3-Oxohexanoyl-CoA. Reaction R04748. No gene is listed for this step.
(24) 3-Oxohexanoyl-CoA <=> Butanoyl-CoA + Acetyl-CoA. Acetyl-CoA + Butanoyl-CoA <=> CoA + 3-Oxohexanoyl-CoA (R01177, EC 2.3.1.16, 2.3.1.9). Catalysed by acetyl-CoA C-acetyltransferase: yhfS (Lxx20900); acetyl-CoA acyltransferase: atoB.
(25) Butanoyl-CoA <=> Crotonoyl-CoA. Butanoyl-CoA + FAD <=> FADH2 + Crotonoyl-CoA (R01175, EC 1.3.3.6). Catalysed by acyl-CoA oxidase: acx2.
(26) Crotonoyl-CoA <=> (S)-3-Hydroxybutanoyl-CoA. Reaction R03026. No gene is listed for this step.
(27) (S)-3-Hydroxybutanoyl-CoA <=> Acetoacetyl-CoA. Reaction R01975. No gene is listed for this step.
(28) Acetoacetyl-CoA <=> Acetyl-CoA. 2 Acetyl-CoA <=> CoA + Acetoacetyl-CoA (R00238, EC 2.3.1.16, 2.3.1.9). Catalysed by acetyl-CoA C-acetyltransferase: yhfS; acetyl-CoA acyltransferase: atoB.

## Tetrahydrofolate biosynthesis, GTP => THF (module M00126, partly present)
(1) GTP <=> Formamidopyrimidine nucleoside triphosphate. GTP + H2O <=> Formamidopyrimidine nucleoside triphosphate (R00428, EC 3.5.4.16). Catalysed by GTP cyclohydrolase IA: folE (Lxx21490).
(2) Formamidopyrimidine nucleoside triphosphate <=> 2,5-Diaminopyrimidine nucleoside triphosphate. Formamidopyrimidine nucleoside triphosphate + H2O <=> 2,5-Diaminopyrimidine nucleoside triphosphate + Formate (R05046, EC 3.5.4.16). Catalysed by GTP cyclohydrolase IA: folE.
(3) 2,5-Diaminopyrimidine nucleoside triphosphate <=> 2,5-Diamino-6-(5'-triphosphoryl-3',4'-trihydroxy-2'-oxopentyl)-amino-4-oxopyrimidine (R05048, EC 3.5.4.16). Catalysed by GTP cyclohydrolase IA: folE.
(4) 2,5-Diamino-6-(5'-triphosphoryl-3',4'-trihydroxy-2'-oxopentyl)-amino-4-oxopyrimidine <=> 7,8-Dihydroneopterin 3'-triphosphate. 7,8-Dihydroneopterin 3'-triphosphate + H2O <=> 2,5-Diamino-6-(5'-triphosphoryl-3',4'-trihydroxy-2'-oxopentyl)-amino-4-oxopyrimidine (R04639, EC 3.5.4.16). Catalysed by GTP cyclohydrolase IA: folE.
(5) 7,8-Dihydroneopterin 3'-triphosphate <=> Dihydroneopterin phosphate. Reaction R04638. No gene is listed for this step.
(6) Dihydroneopterin phosphate <=> 7,8-Dihydroneopterin. Reaction R04621. No gene is listed for this step.
(7) 7,8-Dihydroneopterin <=> 6-(Hydroxymethyl)-7,8-dihydropterin. 7,8-Dihydroneopterin <=> Glycolaldehyde + 6-(Hydroxymethyl)-7,8-dihydropterin (R03504, EC 4.1.2.25). Catalysed by 7,8-dihydroneopterin aldolase/epimerase/oxygenase: folB (Lxx21470).
(8) 6-(Hydroxymethyl)-7,8-dihydropterin <=> 6-Hydroxymethyl-7,8-dihydropterin diphosphate. ATP + 6-(Hydroxymethyl)-7,8-dihydropterin <=> AMP + 6-Hydroxymethyl-7,8-dihydropterin diphosphate (R03503, EC 2.7.6.3). Catalysed by 2-amino-4-hydroxy-6-hydroxymethyldihydropteridine diphosphokinase: folK (Lxx21460).
(9) From the product of step 7: 6-(Hydroxymethyl)-7,8-dihydropterin <=> Dihydropteroate. 6-(Hydroxymethyl)-7,8-dihydropterin + 4-Aminobenzoate <=> Dihydropteroate + H2O (R03066, EC 2.5.1.15). Catalysed by dihydropteroate synthase: folP (Lxx21480).
(10) From the product of step 8: 6-Hydroxymethyl-7,8-dihydropterin diphosphate <=> Dihydropteroate. 6-Hydroxymethyl-7,8-dihydropterin diphosphate + 4-Aminobenzoate <=> Diphosphate + Dihydropteroate (R03067, EC 2.5.1.15). Catalysed by dihydropteroate synthase: folP.
(11) Dihydropteroate <=> Dihydrofolate. ATP + Dihydropteroate + L-Glutamate <=> ADP + Orthophosphate + Dihydrofolate (R02237, EC 6.3.2.12, 6.3.2.17). Catalysed by dihydrofolate synthase / folylpolyglutamate synthase: folC (Lxx07980).
(12) Dihydrofolate <=> Tetrahydrofolate. Tetrahydrofolate + NAD+ <=> Dihydrofolate + NADH + H+ (R00936, EC 1.5.1.3). Catalysed by dihydrofolate reductase: folA (Lxx09920). Alternatively: Tetrahydrofolate + NADP+ <=> Dihydrofolate + NADPH + H+ (R00939, EC 1.5.1.3). Catalysed by dihydrofolate reductase: folA.

## Heme biosynthesis, plants and bacteria, glutamate => heme (module M00121, partly present)
(1) L-Glutamate <=> L-Glutamyl-tRNA(Glu). tRNA(Glu) + L-Glutamate + ATP <=> L-Glutamyl-tRNA(Glu) + Diphosphate + AMP (R05578, EC 6.1.1.17). Catalysed by glutamyl-tRNA synthetase: gltS (Lxx13080).
(2) L-Glutamyl-tRNA(Glu) <=> (S)-4-Amino-5-oxopentanoate. L-Glutamyl-tRNA(Glu) + NADPH + H+ <=> (S)-4-Amino-5-oxopentanoate + tRNA(Glu) + NADP+ (R04109, EC 1.2.1.70). Catalysed by glutamyl-tRNA reductase: hemA (Lxx01050).
(3) (S)-4-Amino-5-oxopentanoate <=> 5-Aminolevulinate. 5-Aminolevulinate <=> (S)-4-Amino-5-oxopentanoate (R02272, EC 5.4.3.8). Catalysed by glutamate-1-semialdehyde 2,1-aminomutase: hemL (Lxx01130).
(4) 5-Aminolevulinate <=> Porphobilinogen. 2 5-Aminolevulinate <=> Porphobilinogen + 2 H2O (R00036, EC 4.2.1.24). Catalysed by porphobilinogen synthase: hemB (Lxx01120).
(5) Porphobilinogen <=> Hydroxymethylbilane. 4 Porphobilinogen + H2O <=> Hydroxymethylbilane + 4 Ammonia (R00084, EC 2.5.1.61). Catalysed by hydroxymethylbilane synthase: hemC (Lxx01100).
(6) Hydroxymethylbilane <=> Uroporphyrinogen III. Hydroxymethylbilane <=> Uroporphyrinogen III + H2O (R03165, EC 4.2.1.75). Catalysed by uroporphyrinogen-III synthase: hemD (Lxx01110).
(7) Uroporphyrinogen III <=> Coproporphyrinogen III. Uroporphyrinogen III <=> Coproporphyrinogen III + 4 CO2 (R03197, EC 4.1.1.37). Catalysed by uroporphyrinogen decarboxylase: hemE (Lxx01040).
(8) Coproporphyrinogen III <=> Protoporphyrinogen IX. Reaction R03220 or R06895. No gene is listed for this step.
(9) Protoporphyrinogen IX <=> Protoporphyrin. Protoporphyrinogen IX + 3 Oxygen <=> Protoporphyrin + 3 Hydrogen peroxide (R03222, EC 1.3.3.4). Catalysed by protoporphyrinogen/coproporphyrinogen III oxidase: hemG (Lxx01060).
(10) Protoporphyrin <=> Heme. Protoporphyrin + Fe2+ <=> Heme + 2 H+ (R00310, EC 4.98.1.1). Catalysed by protoporphyrin/coproporphyrin ferrochelatase: hemZ (Lxx01090).

## Heme biosynthesis, bacteria, glutamyl-tRNA => coproporphyrin III => heme (module M00926, partly present)
(1) L-Glutamyl-tRNA(Glu) <=> (S)-4-Amino-5-oxopentanoate. Reaction R04109 (hemA), as in step 2 of module M00121.
(2) (S)-4-Amino-5-oxopentanoate <=> 5-Aminolevulinate. Reaction R02272 (hemL), as in step 3 of module M00121.
(3) 5-Aminolevulinate <=> Porphobilinogen. Reaction R00036 (hemB), as in step 4 of module M00121.
(4) Porphobilinogen <=> Hydroxymethylbilane. Reaction R00084 (hemC), as in step 5 of module M00121.
(5) Hydroxymethylbilane <=> Uroporphyrinogen III. Reaction R03165 (hemD), as in step 6 of module M00121.
(6) Uroporphyrinogen III <=> Coproporphyrinogen III. Reaction R03197 (hemE), as in step 7 of module M00121.
(7) Coproporphyrinogen III <=> Coproporphyrin III. Coproporphyrinogen III + 3 Oxygen <=> Coproporphyrin III + 3 Hydrogen peroxide (R04178, EC 1.3.3.15). Catalysed by protoporphyrinogen/coproporphyrinogen III oxidase: hemG.
(8) Coproporphyrin III <=> Fe-coproporphyrin III. Fe-coproporphyrin III + 2 H+ <=> Coproporphyrin III + Fe2+ (R11329, EC 4.99.1.9). Catalysed by protoporphyrin/coproporphyrin ferrochelatase: hemZ.
(9) Fe-coproporphyrin III <=> Heme. Reaction R11522. No gene is listed for this step.

## Menaquinone biosynthesis, chorismate (+ polyprenyl-PP) => menaquinol (module M00116, partly present)
(1) Chorismate <=> Isochorismate (R01717, EC 5.4.4.2). Catalysed by menaquinone-specific isochorismate synthase: menF (Lxx01810).
(2) Isochorismate <=> 2-Succinyl-5-enolpyruvyl-6-hydroxy-3-cyclohexene-1-carboxylate. Isochorismate + 2-Oxoglutarate <=> 2-Succinyl-5-enolpyruvyl-6-hydroxy-3-cyclohexene-1-carboxylate + CO2 (R08165, EC 2.2.1.9). Catalysed by 2-succinyl-5-enolpyruvyl-6-hydroxy-3-cyclohexene-1-carboxylate synthase: menD (Lxx01490).
(3) 2-Succinyl-5-enolpyruvyl-6-hydroxy-3-cyclohexene-1-carboxylate <=> (1R,6R)-6-Hydroxy-2-succinylcyclohexa-2,4-diene-1-carboxylate. Reaction R08166. No gene is listed for this step.
(4) (1R,6R)-6-Hydroxy-2-succinylcyclohexa-2,4-diene-1-carboxylate <=> 2-Succinylbenzoate. 2-Succinylbenzoate + H2O <=> (1R,6R)-6-Hydroxy-2-succinylcyclohexa-2,4-diene-1-carboxylate (R04031, EC 4.2.1.113). Catalysed by o-succinylbenzoate synthase: menC (Lxx01430).
(5) 2-Succinylbenzoate <=> 2-Succinylbenzoyl-CoA. ATP + 2-Succinylbenzoate + CoA <=> AMP + Diphosphate + 2-Succinylbenzoyl-CoA (R04030, EC 6.2.1.26). Catalysed by o-succinylbenzoate---CoA ligase: menE (Lxx01450).
(6) 2-Succinylbenzoyl-CoA <=> 1,4-Dihydroxy-2-naphthoyl-CoA. 2-Succinylbenzoyl-CoA <=> 1,4-Dihydroxy-2-naphthoyl-CoA + H2O (R07263, EC 4.1.3.36). Catalysed by naphthoate synthase: menB (Lxx01440).
(7) 1,4-Dihydroxy-2-naphthoyl-CoA <=> 1,4-Dihydroxy-2-naphthoate. Reaction R07262. No gene is listed for this step.
(8) 1,4-Dihydroxy-2-naphthoate + all-trans-Polyprenyl diphosphate <=> Demethylmenaquinol. all-trans-Polyprenyl diphosphate + 1,4-Dihydroxy-2-naphthoate <=> Demethylmenaquinol + Diphosphate + CO2 (R10757, EC 2.5.1.74). Catalysed by 1,4-dihydroxy-2-naphthoate polyprenyltransferase: menA (Lxx01460).
(9) Demethylmenaquinol <=> Menaquinol. Demethylmenaquinol + S-Adenosyl-L-methionine <=> Menaquinol + S-Adenosyl-L-homocysteine (R09736, EC 2.1.1.163). Catalysed by demethylmenaquinone methyltransferase / 2-methoxy-6-polyprenyl-1,4-benzoquinol methylase: ubiE (Lxx01820).

## Methionine biosynthesis, aspartate => homoserine => methionine (module M00017, partly present)
(1) L-Aspartate <=> 4-Phospho-L-aspartate. Reaction R00480 (lysC), as in step 1 of module M00016.
(2) 4-Phospho-L-aspartate <=> L-Aspartate 4-semialdehyde. Reaction R02291 (asd), as in step 2 of module M00016.
(3) L-Aspartate 4-semialdehyde <=> L-Homoserine. Reaction R01773 (thrA), as in step 3 of module M00018. Alternatively: Reaction R01775 (thrA), as in step 3 of module M00018.
